A KEGG organism pathway
Organism: Hevea brasiliensis (rubber tree) (Eukaryotes > Plants > Eudicots > Spurge family) (part 2 of 14)
The steps and any description are KEGG's general ones. This genome's genes are matched to them by orthology.

Reaction sequence 5:
7. (GlcNAc)2 (Man)4 (PP-Dol)1 <=> (GlcNAc)2 (Man)5 (PP-Dol)1. G10526 + GDP-D-mannose <=> G00006 + GDP (R06128, EC 2.4.1.131). Catalysed by alpha-1,2-mannosyltransferase: 110647716, 110647717.
8. (GlcNAc)2 (Man)5 (PP-Dol)1 <=> (GlcNAc)2 (Man)6 (PP-Dol)1. Dolichyl phosphate D-mannose + G00006 <=> Dolichyl phosphate + G10595 (R06258, EC 2.4.1.258). Catalysed by alpha-1,3-mannosyltransferase: 110660934.
9. (GlcNAc)2 (Man)6 (PP-Dol)1 <=> (GlcNAc)2 (Man)7 (PP-Dol)1. Dolichyl phosphate D-mannose + G10595 <=> Dolichyl phosphate + G10596 (R06259, EC 2.4.1.259). Catalysed by alpha-1,2-mannosyltransferase: 110633956, 110670382.
10. (GlcNAc)2 (Man)7 (PP-Dol)1 <=> (GlcNAc)2 (Man)8 (PP-Dol)1. Dolichyl phosphate D-mannose + G10596 <=> Dolichyl phosphate + G10597 (R06260, EC 2.4.1.260). Catalysed by alpha-1,6-mannosyltransferase: 110635799.
11. (GlcNAc)2 (Man)8 (PP-Dol)1 <=> (GlcNAc)2 (Man)9 (PP-Dol)1. Dolichyl phosphate D-mannose + G10597 <=> Dolichyl phosphate + G00007 (R06261, EC 2.4.1.261). Catalysed by alpha-1,2-mannosyltransferase: 110633956, 110670382.
12. From the substrate of step 1: Dolichyl phosphate <=> Dolichyl beta-D-glucosyl phosphate. UDP-glucose + Dolichyl phosphate <=> UDP + Dolichyl beta-D-glucosyl phosphate (R01005, EC 2.4.1.117). Catalysed by dolichyl-phosphate beta-glucosyltransferase: 110642091, 110652108.
13. Dolichyl beta-D-glucosyl phosphate + (GlcNAc)2 (Man)9 (PP-Dol)1 <=> (Glc)1 (GlcNAc)2 (Man)9 (PP-Dol)1. Dolichyl D-glucosyl phosphate + G00007 <=> Dolichyl phosphate + G10598 (R06262, EC 2.4.1.267). Catalysed by alpha-1,3-glucosyltransferase: 110661109.
14. (Glc)1 (GlcNAc)2 (Man)9 (PP-Dol)1 <=> (Glc)2 (GlcNAc)2 (Man)9 (PP-Dol)1. Dolichyl D-glucosyl phosphate + G10598 <=> Dolichyl phosphate + G10599 (R06263, EC 2.4.1.265). Catalysed by alpha-1,3-glucosyltransferase: 110635796.
15. (Glc)2 (GlcNAc)2 (Man)9 (PP-Dol)1 <=> (Glc)3 (GlcNAc)2 (Man)9 (PP-Dol)1. Dolichyl D-glucosyl phosphate + G10599 <=> Dolichyl phosphate + G00008 (R06264, EC 2.4.1.256). Catalysed by alpha-1,2-glucosyltransferase: 110631521.

Reaction sequence 6:
1. CO2 + D-Ribulose 1,5-bisphosphate <=> 3-Phospho-D-glycerate. D-Ribulose 1,5-bisphosphate + CO2 + H2O <=> 2 3-Phospho-D-glycerate (R00024, EC 4.1.1.39). Catalysed by ribulose-bisphosphate carboxylase large chain: rbcL (10351912), 110668645; ribulose-bisphosphate carboxylase small chain: 110646335, 110657546, 110658255, 110658256, 110661450.
2. 3-Phospho-D-glycerate <=> 3-Phospho-D-glyceroyl phosphate. ATP + 3-Phospho-D-glycerate <=> ADP + 3-Phospho-D-glyceroyl phosphate (R01512, EC 2.7.2.3). Catalysed by phosphoglycerate kinase: 110643146, 110643159, 110650181, 110665958, 110665961.
3. 3-Phospho-D-glyceroyl phosphate <=> D-Glyceraldehyde 3-phosphate. D-Glyceraldehyde 3-phosphate + Orthophosphate + NAD+ <=> 3-Phospho-D-glyceroyl phosphate + NADH + H+ (R01061, EC 1.2.1.12). Catalysed by glyceraldehyde 3-phosphate dehydrogenase (phosphorylating): 110634017, 110640464, 110660203, 110662882, 110665287, 110665697, 110665955, 110668366. Alternatively: D-Glyceraldehyde 3-phosphate + Orthophosphate + NADP+ <=> 3-Phospho-D-glyceroyl phosphate + NADPH + H+ (R01063, EC 1.2.1.13). Catalysed by glyceraldehyde-3-phosphate dehydrogenase (NADP+) (phosphorylating): 110639836, 110648087, 110654413, 110669260.
4. D-Glyceraldehyde 3-phosphate <=> Glycerone phosphate (R01015, EC 5.3.1.1). Catalysed by triosephosphate isomerase (TIM): 110632380, 110633988, 110639405, 110662527, 110668969.
5. D-Glyceraldehyde 3-phosphate + Glycerone phosphate <=> D-Fructose 1,6-bisphosphate. D-Fructose 1,6-bisphosphate <=> Glycerone phosphate + D-Glyceraldehyde 3-phosphate (R01068, EC 4.1.2.13). Catalysed by fructose-bisphosphate aldolase, class I: 110632911, 110638482, 110638559, 110642052, 110644113, 110650933, 110661567, 110663433, 110663434, 110663716.
6. D-Fructose 1,6-bisphosphate <=> D-Fructose 6-phosphate. D-Fructose 1,6-bisphosphate + H2O <=> D-Fructose 6-phosphate + Orthophosphate (R00762, EC 3.1.3.11). Catalysed by fructose-1,6-bisphosphatase I: 110641480, 110642189, 110642190, 110642349, 110648970, 110669392, 110672612.
7. D-Fructose 6-phosphate + D-Glyceraldehyde 3-phosphate <=> D-Erythrose 4-phosphate + D-Xylulose 5-phosphate (R01067, EC 2.2.1.1). Catalysed by transketolase: 110656221, 110663007.
8. D-Erythrose 4-phosphate + Glycerone phosphate <=> Sedoheptulose 1,7-bisphosphate. Sedoheptulose 1,7-bisphosphate <=> Glycerone phosphate + D-Erythrose 4-phosphate (R01829, EC 4.1.2.13). Catalysed by fructose-bisphosphate aldolase, class I: 110632911, 110638482, 110638559, 110642052, 110644113, 110650933, 110661567, 110663433, 110663434, 110663716.
9. From the product of step 7: D-Erythrose 4-phosphate + D-Fructose 6-phosphate <=> Sedoheptulose 7-phosphate + D-Glyceraldehyde 3-phosphate. Sedoheptulose 7-phosphate + D-Glyceraldehyde 3-phosphate <=> D-Erythrose 4-phosphate + D-Fructose 6-phosphate (R08575, EC 2.2.1.2). Catalysed by transaldolase: 110650222, 110653035, 110663614, 110664910.
10. From the product of step 8: Sedoheptulose 1,7-bisphosphate <=> Sedoheptulose 7-phosphate. Sedoheptulose 1,7-bisphosphate + H2O <=> Sedoheptulose 7-phosphate + Orthophosphate (R01845, EC 3.1.3.37). Catalysed by sedoheptulose-bisphosphatase: 110640952, 110664318.
11. Sedoheptulose 7-phosphate + D-Glyceraldehyde 3-phosphate <=> D-Ribose 5-phosphate + D-Xylulose 5-phosphate (R01641, EC 2.2.1.1). Catalysed by transketolase: 110656221, 110663007.
12. D-Ribose 5-phosphate <=> D-Ribulose 5-phosphate (R01056, EC 5.3.1.6). Catalysed by ribose 5-phosphate isomerase A: 110639258, 110644997, 110650377, 110650452, 110656765, 110662575.
13. From the product of step 11: D-Xylulose 5-phosphate <=> D-Ribulose 5-phosphate. D-Ribulose 5-phosphate <=> D-Xylulose 5-phosphate (R01529, EC 5.1.3.1). Catalysed by ribulose-phosphate 3-epimerase: 110636574, 110636835, 110656990, 110658509.
14. D-Ribulose 5-phosphate <=> D-Ribulose 1,5-bisphosphate. ATP + D-Ribulose 5-phosphate <=> ADP + D-Ribulose 1,5-bisphosphate (R01523, EC 2.7.1.19). Catalysed by phosphoribulokinase: 110644053, 110656279, 110671728.

Reaction sequence 7 (genes listed for only part of it):
1. L-Phenylalanine <=> trans-Cinnamate. L-Phenylalanine <=> trans-Cinnamate + Ammonia (R00697, EC 4.3.1.24). Catalysed by phenylalanine ammonia-lyase: 110642341, 110650000, 110653783, 110655301, 110659945, 110667843, 110668141.
2. trans-Cinnamate <=> 4-Coumarate. trans-Cinnamate + [Reduced NADPH---hemoprotein reductase] + Oxygen <=> 4-Coumarate + [Oxidized NADPH---hemoprotein reductase] + H2O (R02253, EC 1.14.14.91). Catalysed by trans-cinnamate 4-monooxygenase: 110637148, 110653493, 110665143.
3. New starting compound: L-Tyrosine <=> 4-Coumarate. Reaction R00737. No gene is listed for this step.
4. 4-Coumarate <=> p-Coumaroyl-CoA. ATP + 4-Coumarate + CoA <=> AMP + Diphosphate + p-Coumaroyl-CoA (R01616, EC 6.2.1.12). Catalysed by 4-coumarate--CoA ligase: 110634007, 110636810, 110640468, 110641120, 110641433, 110644714, 110646284, 110648244, 110651859, 110658711, 110665304, 110666248, 110667560.
5. p-Coumaroyl-CoA <=> 4-Hydroxycinnamyl aldehyde. 4-Hydroxycinnamyl aldehyde + CoA + NADP+ <=> p-Coumaroyl-CoA + NADPH + H+ (R01615, EC 1.2.1.44). Catalysed by cinnamoyl-CoA reductase: 110640790, 110641227, 110641228.
6. 4-Hydroxycinnamyl aldehyde <=> 4-Coumaryl alcohol. 4-Hydroxycinnamyl aldehyde + NADPH + H+ <=> 4-Coumaryl alcohol + NADP+ (R07437, EC 1.1.1.195). Catalysed by cinnamyl-alcohol dehydrogenase: 110637089, 110642763, 110644492, 110649294, 110650821, 110655922, 110670416, 110671645, 110673551; cinnamyl-alcohol dehydrogenase: 110634568, 110646559.
7. From the product of step 4: p-Coumaroyl-CoA <=> 4-Coumaroylshikimate. p-Coumaroyl-CoA + Shikimate <=> CoA + 4-Coumaroylshikimate (R02416, EC 2.3.1.133). Catalysed by shikimate O-hydroxycinnamoyltransferase: 110632801, 110634043, 110636943, 110639542, 110639547, 110640502, 110642610, 110642702, 110650078, 110651820, 110655483, 110660132, 110665296, 110666591, 110666593, 110667245, 110667246, 110667252, 110668544, 110672657, 110673296.
8. 4-Coumaroylshikimate <=> 5-O-Caffeoylshikimic acid. 4-Coumaroylshikimate + [Reduced NADPH---hemoprotein reductase] + Oxygen <=> 5-O-Caffeoylshikimic acid + [Oxidized NADPH---hemoprotein reductase] + H2O (R06582, EC 1.14.14.96). Catalysed by 5-O-(4-coumaroyl)-D-quinate 3'-monooxygenase: 110668477.
9. 5-O-Caffeoylshikimic acid <=> Caffeoyl-CoA. 5-O-Caffeoylshikimic acid + CoA <=> Caffeoyl-CoA + Shikimate (R07433, EC 2.3.1.133). Catalysed by shikimate O-hydroxycinnamoyltransferase: 110632801, 110634043, 110636943, 110639542, 110639547, 110640502, 110642610, 110642702, 110650078, 110651820, 110655483, 110660132, 110665296, 110666591, 110666593, 110667245, 110667246, 110667252, 110668544, 110672657, 110673296.
10. Caffeoyl-CoA <=> Feruloyl-CoA. S-Adenosyl-L-methionine + Caffeoyl-CoA <=> S-Adenosyl-L-homocysteine + Feruloyl-CoA (R01942, EC 2.1.1.104). Catalysed by caffeoyl-CoA O-methyltransferase: 110633385, 110633683, 110634071, 110634084, 110635872, 110641698, 110645232, 110645234, 110647281, 110647282, 110667357, 110668325.
11. Feruloyl-CoA <=> Coniferyl aldehyde. Coniferyl aldehyde + CoA + NADP+ <=> Feruloyl-CoA + NADPH + H+ (R02193, EC 1.2.1.44). Catalysed by cinnamoyl-CoA reductase: 110640790, 110641227, 110641228.
12. Coniferyl aldehyde <=> Coniferyl alcohol. Coniferyl alcohol + NADP+ <=> Coniferyl aldehyde + NADPH + H+ (R02593, EC 1.1.1.195). Catalysed by cinnamyl-alcohol dehydrogenase: 110637089, 110642763, 110644492, 110649294, 110650821, 110655922, 110670416, 110671645, 110673551; cinnamyl-alcohol dehydrogenase: 110634568, 110646559.
13. From the product of step 11: Coniferyl aldehyde <=> 5-Hydroxyconiferaldehyde. Coniferyl aldehyde + NADPH + H+ + Oxygen <=> 5-Hydroxyconiferaldehyde + NADP+ + H2O (R06572, EC 1.14.13.-). Catalysed by ferulate-5-hydroxylase: 110639562, 110651225, 110652511.
14. 5-Hydroxyconiferaldehyde <=> Sinapoyl aldehyde. 5-Hydroxyconiferaldehyde + S-Adenosyl-L-methionine <=> Sinapoyl aldehyde + S-Adenosyl-L-homocysteine (R06576, EC 2.1.1.68). Catalysed by caffeic acid 3-O-methyltransferase / acetylserotonin O-methyltransferase / flavone 3'-O-methyltransferase: 110633210, 110634239, 110634596, 110634655, 110635655, 110637255, 110646402, 110650778, 110651119, 110660998, 110663184, 110666566, 110666571, 110667200, 110667558, 110668193, 110668919, 110668933.
15. Sinapoyl aldehyde <=> Sinapyl alcohol. Sinapyl alcohol + NADP+ <=> Sinapoyl aldehyde + NADPH + H+ (R03918, EC 1.1.1.195). Catalysed by cinnamyl-alcohol dehydrogenase: 110637089, 110642763, 110644492, 110649294, 110650821, 110655922, 110670416, 110671645, 110673551; cinnamyl-alcohol dehydrogenase: 110634568, 110646559.

Reaction sequence 8:
1. Phytyl diphosphate + Homogentisate <=> 2-Methyl-6-phytylquinol. Phytyl diphosphate + Homogentisate <=> 2-Methyl-6-phytylquinol + Diphosphate + CO2 (R07500, EC 2.5.1.115). Catalysed by homogentisate phytyltransferase / homogentisate geranylgeranyltransferase: 110635723, 110641326, 110662933.
2. 2-Methyl-6-phytylquinol <=> 2,3-Dimethyl-5-phytylquinol. 2-Methyl-6-phytylquinol + S-Adenosyl-L-methionine <=> 2,3-Dimethyl-5-phytylquinol + S-Adenosyl-L-homocysteine (R07501, EC 2.1.1.295). Catalysed by MPBQ/MSBQ methyltransferase: 110631738, 110636214, 110645645.
3. 2,3-Dimethyl-5-phytylquinol <=> gamma-Tocopherol (R07502, EC 5.5.1.24). Catalysed by tocopherol cyclase: 110669879.
4. gamma-Tocopherol <=> alpha-Tocopherol. S-Adenosyl-L-methionine + gamma-Tocopherol <=> S-Adenosyl-L-homocysteine + alpha-Tocopherol (R07236, EC 2.1.1.95). Catalysed by tocopherol O-methyltransferase: 110659616.
5. From the product of step 1: 2-Methyl-6-phytylquinol <=> delta-Tocopherol (R07503, EC 5.5.1.24). Catalysed by tocopherol cyclase: 110669879.
6. delta-Tocopherol <=> beta-Tocopherol. delta-Tocopherol + S-Adenosyl-L-methionine <=> beta-Tocopherol + S-Adenosyl-L-homocysteine (R07504, EC 2.1.1.95). Catalysed by tocopherol O-methyltransferase: 110659616.
7. From the substrate of step 1: Geranylgeranyl diphosphate + Homogentisate <=> 6-Geranylgeranyl-2-methylbenzene-1,4-diol. Geranylgeranyl diphosphate + Homogentisate <=> Diphosphate + 6-Geranylgeranyl-2-methylbenzene-1,4-diol + CO2 (R10708, EC 2.5.1.116). Catalysed by homogentisate phytyltransferase / homogentisate geranylgeranyltransferase: 110635723, 110641326, 110662933.
8. 6-Geranylgeranyl-2-methylbenzene-1,4-diol <=> 6-Geranylgeranyl-2,3-dimethylbenzene-1,4-diol. S-Adenosyl-L-methionine + 6-Geranylgeranyl-2-methylbenzene-1,4-diol <=> S-Adenosyl-L-homocysteine + 6-Geranylgeranyl-2,3-dimethylbenzene-1,4-diol (R10710, EC 2.1.1.295). Catalysed by MPBQ/MSBQ methyltransferase: 110631738, 110636214, 110645645.
9. 6-Geranylgeranyl-2,3-dimethylbenzene-1,4-diol <=> gamma-Tocotrienol. gamma-Tocotrienol <=> 6-Geranylgeranyl-2,3-dimethylbenzene-1,4-diol (R10624, EC 5.5.1.24). Catalysed by tocopherol cyclase: 110669879.
10. gamma-Tocotrienol <=> alpha-Tocotrienol. S-Adenosyl-L-methionine + gamma-Tocotrienol <=> S-Adenosyl-L-homocysteine + alpha-Tocotrienol (R10491, EC 2.1.1.95). Catalysed by tocopherol O-methyltransferase: 110659616.
11. From the product of step 7: 6-Geranylgeranyl-2-methylbenzene-1,4-diol <=> delta-Tocotrienol. delta-Tocotrienol <=> 6-Geranylgeranyl-2-methylbenzene-1,4-diol (R10623, EC 5.5.1.24). Catalysed by tocopherol cyclase: 110669879.
12. delta-Tocotrienol <=> beta-Tocotrienol. S-Adenosyl-L-methionine + delta-Tocotrienol <=> S-Adenosyl-L-homocysteine + beta-Tocotrienol (R10492, EC 2.1.1.95). Catalysed by tocopherol O-methyltransferase: 110659616.

Reaction sequence 9 (genes listed for only part of it):
1. GTP <=> Formamidopyrimidine nucleoside triphosphate. GTP + H2O <=> Formamidopyrimidine nucleoside triphosphate (R00428, EC 3.5.4.16). Catalysed by GTP cyclohydrolase IA: 110646234, 110648891.
2. Formamidopyrimidine nucleoside triphosphate <=> 2,5-Diaminopyrimidine nucleoside triphosphate. Formamidopyrimidine nucleoside triphosphate + H2O <=> 2,5-Diaminopyrimidine nucleoside triphosphate + Formate (R05046, EC 3.5.4.16). Catalysed by GTP cyclohydrolase IA: 110646234, 110648891.
3. 2,5-Diaminopyrimidine nucleoside triphosphate <=> 2,5-Diamino-6-(5'-triphosphoryl-3',4'-trihydroxy-2'-oxopentyl)-amino-4-oxopyrimidine (R05048, EC 3.5.4.16). Catalysed by GTP cyclohydrolase IA: 110646234, 110648891.
4. 2,5-Diamino-6-(5'-triphosphoryl-3',4'-trihydroxy-2'-oxopentyl)-amino-4-oxopyrimidine <=> 7,8-Dihydroneopterin 3'-triphosphate. 7,8-Dihydroneopterin 3'-triphosphate + H2O <=> 2,5-Diamino-6-(5'-triphosphoryl-3',4'-trihydroxy-2'-oxopentyl)-amino-4-oxopyrimidine (R04639, EC 3.5.4.16). Catalysed by GTP cyclohydrolase IA: 110646234, 110648891.
5. 7,8-Dihydroneopterin 3'-triphosphate <=> Dihydroneopterin phosphate. Reaction R04638. No gene is listed for this step.
6. Dihydroneopterin phosphate <=> 7,8-Dihydroneopterin. Reaction R04621. No gene is listed for this step.
* Alternative to steps 5-6: 7,8-Dihydroneopterin 3'-triphosphate <=> 7,8-Dihydroneopterin. 7,8-Dihydroneopterin 3'-triphosphate + 3 H2O <=> 7,8-Dihydroneopterin + 3 Orthophosphate (R04620, EC 3.1.3.1). Catalysed by alkaline phosphatase D: 110658421.
7. 7,8-Dihydroneopterin <=> 6-(Hydroxymethyl)-7,8-dihydropterin. 7,8-Dihydroneopterin <=> Glycolaldehyde + 6-(Hydroxymethyl)-7,8-dihydropterin (R03504, EC 4.1.2.25). Catalysed by 7,8-dihydroneopterin aldolase/epimerase/oxygenase: 110647497.
8. 6-(Hydroxymethyl)-7,8-dihydropterin <=> 6-Hydroxymethyl-7,8-dihydropterin diphosphate. ATP + 6-(Hydroxymethyl)-7,8-dihydropterin <=> AMP + 6-Hydroxymethyl-7,8-dihydropterin diphosphate (R03503, EC 2.7.6.3). Catalysed by 2-amino-4-hydroxy-6-hydroxymethyldihydropteridine diphosphokinase / dihydropteroate synthase: 110633926.
9. From the product of step 7: 6-(Hydroxymethyl)-7,8-dihydropterin <=> Dihydropteroate. 6-(Hydroxymethyl)-7,8-dihydropterin + 4-Aminobenzoate <=> Dihydropteroate + H2O (R03066, EC 2.5.1.15). Catalysed by 2-amino-4-hydroxy-6-hydroxymethyldihydropteridine diphosphokinase / dihydropteroate synthase: 110633926.
10. From the product of step 8: 6-Hydroxymethyl-7,8-dihydropterin diphosphate <=> Dihydropteroate. 6-Hydroxymethyl-7,8-dihydropterin diphosphate + 4-Aminobenzoate <=> Diphosphate + Dihydropteroate (R03067, EC 2.5.1.15). Catalysed by 2-amino-4-hydroxy-6-hydroxymethyldihydropteridine diphosphokinase / dihydropteroate synthase: 110633926.
11. Dihydropteroate <=> Dihydrofolate. ATP + Dihydropteroate + L-Glutamate <=> ADP + Orthophosphate + Dihydrofolate (R02237, EC 6.3.2.12, 6.3.2.17). Catalysed by folylpolyglutamate synthase: 110650878, 110653481, 110670076; dihydrofolate synthase: 110637511.
12. Dihydrofolate <=> Tetrahydrofolate. Tetrahydrofolate + NAD+ <=> Dihydrofolate + NADH + H+ (R00936, EC 1.5.1.3). Catalysed by dihydrofolate reductase / thymidylate synthase: 110645146, 110648723, 110651614, 110658623. Alternatively: Tetrahydrofolate + NADP+ <=> Dihydrofolate + NADPH + H+ (R00939, EC 1.5.1.3). Catalysed by dihydrofolate reductase / thymidylate synthase: 110645146, 110648723, 110651614, 110658623.

Reaction sequence 10:
1. beta-D-Glucose 6-phosphate <=> D-Glucono-1,5-lactone 6-phosphate. beta-D-Glucose 6-phosphate + NADP+ <=> D-Glucono-1,5-lactone 6-phosphate + NADPH + H+ (R02736, EC 1.1.1.363, 1.1.1.49). Catalysed by glucose-6-phosphate 1-dehydrogenase: 110632416, 110638135, 110644691, 110662885, 110664636, 110668361, 110673328. Alternatively: beta-D-Glucose 6-phosphate + NAD+ <=> D-Glucono-1,5-lactone 6-phosphate + NADH + H+ (R10907, EC 1.1.1.363). Catalysed by glucose-6-phosphate 1-dehydrogenase: 110632416, 110638135, 110644691, 110662885, 110664636, 110668361, 110673328.
2. D-Glucono-1,5-lactone 6-phosphate <=> 6-Phospho-D-gluconate. D-Glucono-1,5-lactone 6-phosphate + H2O <=> 6-Phospho-D-gluconate (R02035, EC 3.1.1.31). Catalysed by 6-phosphogluconolactonase: 110632924, 110638006, 110638032, 110638033, 110647018, 110655355.
3. 6-Phospho-D-gluconate <=> D-Ribulose 5-phosphate. 6-Phospho-D-gluconate + NADP+ <=> D-Ribulose 5-phosphate + CO2 + NADPH + H+ (R01528, EC 1.1.1.44). Catalysed by 6-phosphogluconate dehydrogenase: 110654497, 110656284, 110656987, 110657848. Alternatively: 6-Phospho-D-gluconate + NAD+ <=> D-Ribulose 5-phosphate + CO2 + NADH + H+ (R10221, EC 1.1.1.343). Catalysed by 6-phosphogluconate dehydrogenase: 110654497, 110656284, 110656987, 110657848.
4. D-Ribulose 5-phosphate <=> D-Xylulose 5-phosphate. Reaction R01529 (110636574, 110636835, 110656990, 110658509), as in step 13 of reaction sequence 6.
5. From the product of step 3: D-Ribulose 5-phosphate <=> D-Ribose 5-phosphate. Reaction R01056 (110639258, 110644997, 110650377, 110650452, 110656765, 110662575), as in step 12 of reaction sequence 6.
6. D-Ribose 5-phosphate + D-Xylulose 5-phosphate <=> Sedoheptulose 7-phosphate + D-Glyceraldehyde 3-phosphate. Reaction R01641 (110656221, 110663007), as in step 11 of reaction sequence 6.
7. Sedoheptulose 7-phosphate + D-Glyceraldehyde 3-phosphate <=> D-Erythrose 4-phosphate + D-Fructose 6-phosphate. Reaction R08575 (110650222, 110653035, 110663614, 110664910), as in step 9 of reaction sequence 6.
8. D-Erythrose 4-phosphate + D-Xylulose 5-phosphate <=> D-Fructose 6-phosphate + D-Glyceraldehyde 3-phosphate. Reaction R01067 (110656221, 110663007), as in step 7 of reaction sequence 6.
9. D-Fructose 6-phosphate <=> alpha-D-Glucose 6-phosphate. alpha-D-Glucose 6-phosphate <=> D-Fructose 6-phosphate (R13199, EC 5.3.1.9). Catalysed by glucose-6-phosphate isomerase: 110634189, 110640036, 110640037, 110641984, 110655707.
10. alpha-D-Glucose 6-phosphate <=> beta-D-Glucose 6-phosphate (R02739, EC 5.1.3.15, 5.3.1.9). Catalysed by glucose-6-phosphate 1-epimerase: 110638563, 110645077, 110648523, 110650589, 110654292, 110656295, 110658236, 110658238, 110659508, 110664983; glucose-6-phosphate isomerase: 110634189, 110640036, 110640037, 110641984, 110655707.

Reaction sequence 11:
1. Pyruvate <=> (S)-2-Acetolactate. (S)-2-Acetolactate + CO2 <=> 2 Pyruvate (R00226, EC 2.2.1.6). Catalysed by acetolactate synthase I/II/III large subunit: 110644964, 110668990, 110671850; acetolactate synthase I/III small subunit: 110642684, 110649546.
2. (S)-2-Acetolactate <=> 3-Hydroxy-3-methyl-2-oxobutanoic acid (R05071, EC 1.1.1.86). Catalysed by ketol-acid reductoisomerase: 110634913, 110670005.
3. 3-Hydroxy-3-methyl-2-oxobutanoic acid => (R)-2,3-Dihydroxy-3-methylbutanoate. (R)-2,3-Dihydroxy-3-methylbutanoate + NADP+ <=> 3-Hydroxy-3-methyl-2-oxobutanoic acid + NADPH + H+ (R04440, EC 1.1.1.86). Catalysed by ketol-acid reductoisomerase: 110634913, 110670005.
* Alternative to steps 2-3: (S)-2-Acetolactate => (R)-2,3-Dihydroxy-3-methylbutanoate. (R)-2,3-Dihydroxy-3-methylbutanoate + NADP+ <=> (S)-2-Acetolactate + NADPH + H+ (R04439, EC 1.1.1.86). Catalysed by ketol-acid reductoisomerase: 110634913, 110670005.
4. (R)-2,3-Dihydroxy-3-methylbutanoate <=> 3-Methyl-2-oxobutanoic acid. (R)-2,3-Dihydroxy-3-methylbutanoate <=> 3-Methyl-2-oxobutanoic acid + H2O (R04441, EC 4.2.1.9). Catalysed by dihydroxy-acid dehydratase: 110646142.
5. 3-Methyl-2-oxobutanoic acid <=> L-Valine. L-Valine + 2-Oxoglutarate <=> 3-Methyl-2-oxobutanoic acid + L-Glutamate (R01214, EC 2.6.1.42). Catalysed by branched-chain amino acid aminotransferase: 110635350, 110644906, 110652695, 110661780, 110669764, 110669806, 110673622.
6. New starting compound: 2-Oxobutanoate <=> (S)-2-Aceto-2-hydroxybutanoate. Pyruvate + 2-Oxobutanoate <=> (S)-2-Aceto-2-hydroxybutanoate + CO2 (R08648, EC 2.2.1.6). Catalysed by acetolactate synthase I/II/III large subunit: 110644964, 110668990, 110671850; acetolactate synthase I/III small subunit: 110642684, 110649546.
7. (S)-2-Aceto-2-hydroxybutanoate <=> (R)-3-Hydroxy-3-methyl-2-oxopentanoate (R05069, EC 1.1.1.86). Catalysed by ketol-acid reductoisomerase: 110634913, 110670005.
8. (R)-3-Hydroxy-3-methyl-2-oxopentanoate => (R)-2,3-Dihydroxy-3-methylpentanoate. (R)-2,3-Dihydroxy-3-methylpentanoate + NADP+ <=> (R)-3-Hydroxy-3-methyl-2-oxopentanoate + NADPH + H+ (R05068, EC 1.1.1.86). Catalysed by ketol-acid reductoisomerase: 110634913, 110670005.
9. (R)-2,3-Dihydroxy-3-methylpentanoate <=> (S)-3-Methyl-2-oxopentanoic acid. (R)-2,3-Dihydroxy-3-methylpentanoate <=> (S)-3-Methyl-2-oxopentanoic acid + H2O (R05070, EC 4.2.1.9). Catalysed by dihydroxy-acid dehydratase: 110646142.
10. (S)-3-Methyl-2-oxopentanoic acid <=> L-Isoleucine. L-Isoleucine + 2-Oxoglutarate <=> (S)-3-Methyl-2-oxopentanoic acid + L-Glutamate (R02199, EC 2.6.1.42). Catalysed by branched-chain amino acid aminotransferase: 110635350, 110644906, 110652695, 110661780, 110669764, 110669806, 110673622.

Reaction sequence 12:
1. alpha-D-Glucose <=> alpha-D-Glucose 6-phosphate. ATP + alpha-D-Glucose <=> ADP + alpha-D-Glucose 6-phosphate (R01786, EC 2.7.1.1). Catalysed by hexokinase: 110638884, 110645727, 110647576, 110651434, 110655096, 110660437, 110662688, 110666461.
2. alpha-D-Glucose 6-phosphate <=> D-Fructose 6-phosphate. Reaction R13199 (110634189, 110640036, 110640037, 110641984, 110655707), as in step 9 of reaction sequence 10.
3. D-Fructose 6-phosphate <=> D-Fructose 1,6-bisphosphate. ATP + D-Fructose 6-phosphate <=> ADP + D-Fructose 1,6-bisphosphate (R00756, EC 2.7.1.11). Catalysed by 6-phosphofructokinase 1: 110631560, 110644063, 110645731, 110646547, 110657729, 110667064, 110669036, 110669560.
4. D-Fructose 1,6-bisphosphate <=> Glycerone phosphate + D-Glyceraldehyde 3-phosphate. Reaction R01068 (110632911, 110638482, 110638559, 110642052, 110644113, 110650933, 110661567, 110663433, 110663434, 110663716), as in step 5 of reaction sequence 6.
5. Glycerone phosphate <=> D-Glyceraldehyde 3-phosphate. Reaction R01015 (110632380, 110633988, 110639405, 110662527, 110668969), as in step 4 of reaction sequence 6.
6. D-Glyceraldehyde 3-phosphate <=> 3-Phospho-D-glyceroyl phosphate. Reaction R01061 (110634017, 110640464, 110660203, 110662882, 110665287, 110665697, 110665955, 110668366), as in step 3 of reaction sequence 6. Alternatively: Reaction R01063 (110639836, 110648087, 110654413, 110669260), as in step 3 of reaction sequence 6.
7. 3-Phospho-D-glyceroyl phosphate <=> 3-Phospho-D-glycerate. Reaction R01512 (110643146, 110643159, 110650181, 110665958, 110665961), as in step 2 of reaction sequence 6.
8. 3-Phospho-D-glycerate <=> 2-Phospho-D-glycerate. 2-Phospho-D-glycerate <=> 3-Phospho-D-glycerate (R01518, EC 5.4.2.11, 5.4.2.12). Catalysed by 2,3-bisphosphoglycerate-dependent phosphoglycerate mutase: 110633756, 110648959, 110660308, 110665970; 2,3-bisphosphoglycerate-independent phosphoglycerate mutase: 110667706, 110668731; 2,3-bisphosphoglycerate-dependent phosphoglycerate mutase: 110647994, 110664451.
9. 2-Phospho-D-glycerate <=> Phosphoenolpyruvate. 2-Phospho-D-glycerate <=> Phosphoenolpyruvate + H2O (R00658, EC 4.2.1.11). Catalysed by enolase 1/2/3: 110638565, 110640570, 110640652, 110640653, 110663699, 110670150.
10. Phosphoenolpyruvate <=> Pyruvate. ATP + Pyruvate <=> ADP + Phosphoenolpyruvate (R00200, EC 2.7.1.40). Catalysed by pyruvate kinase: 110636171, 110636327, 110637526, 110638324, 110641702, 110644795, 110646562, 110649299, 110654859, 110657156, 110659114, 110661544, 110666617, 110668948, 110672323, 110673216, 110673517, 110673635.

Reaction sequence 13 (genes listed for only part of it):
1. Geranylgeranyl diphosphate <=> Prephytoene diphosphate. 2 Geranylgeranyl diphosphate <=> Diphosphate + Prephytoene diphosphate (R02065, EC 2.5.1.32). Catalysed by 15-cis-phytoene synthase: 110637173, 110638861, 110670137, 110671985.
2. Prephytoene diphosphate <=> 15-cis-Phytoene. Prephytoene diphosphate <=> Diphosphate + 15-cis-Phytoene (R04218, EC 2.5.1.32). Catalysed by 15-cis-phytoene synthase: 110637173, 110638861, 110670137, 110671985.
3. 15-cis-Phytoene <=> 15,9'-dicis-Phytofluene. 15-cis-Phytoene + Plastoquinone <=> 15,9'-dicis-Phytofluene + Plastoquinol (R09653, EC 1.3.5.5). Catalysed by 15-cis-phytoene desaturase: 110672897.
4. 15,9'-dicis-Phytofluene <=> 9,15,9'-tricis-zeta-Carotene. 15,9'-dicis-Phytofluene + Plastoquinone <=> 9,15,9'-tricis-zeta-Carotene + Plastoquinol (R09654, EC 1.3.5.5). Catalysed by 15-cis-phytoene desaturase: 110672897.
5. 9,15,9'-tricis-zeta-Carotene <=> 9,9'-dicis-zeta-Carotene (R09655, EC 5.2.1.12). Catalysed by zeta-carotene isomerase: 110632161.
6. 9,9'-dicis-zeta-Carotene <=> 7,9,9'-tricis-Neurosporene. 9,9'-dicis-zeta-Carotene + Quinone <=> 7,9,9'-tricis-Neurosporene + Hydroquinone (R09656, EC 1.3.5.6). Catalysed by zeta-carotene desaturase: 110656752, 110662590.
7. 7,9,9'-tricis-Neurosporene <=> 7,9,7',9'-tetracis-Lycopene. 7,9,9'-tricis-Neurosporene + Quinone <=> 7,9,7',9'-tetracis-Lycopene + Hydroquinone (R09658, EC 1.3.5.6). Catalysed by zeta-carotene desaturase: 110656752, 110662590.
8. 7,9,7',9'-tetracis-Lycopene <=> Lycopene (R07512, EC 5.2.1.13). Catalysed by prolycopene isomerase: 110655834.
9. From the product of step 2: 15-cis-Phytoene <=> all-trans-Phytofluene. Reaction R09692. No gene is listed for this step.
10. all-trans-Phytofluene <=> all-trans-zeta-Carotene. all-trans-Phytofluene + Acceptor <=> all-trans-zeta-Carotene + Reduced acceptor (R04787, EC 1.3.5.5). Catalysed by 15-cis-phytoene desaturase: 110672897.
11. all-trans-zeta-Carotene <=> all-trans-Neurosporene. all-trans-zeta-Carotene + Reduced acceptor + Oxygen <=> all-trans-Neurosporene + 2 H2O + Acceptor (R04798, EC 1.3.5.6). Catalysed by zeta-carotene desaturase: 110656752, 110662590.
12. all-trans-Neurosporene <=> Lycopene. all-trans-Neurosporene + Reduced acceptor + Oxygen <=> Lycopene + Acceptor + 2 H2O (R04800, EC 1.3.5.6). Catalysed by zeta-carotene desaturase: 110656752, 110662590.

Reaction sequence 14:
1. D-Ribulose 1,5-bisphosphate <=> 2-Phosphoglycolate + 3-Phospho-D-glycerate. D-Ribulose 1,5-bisphosphate + Oxygen <=> 3-Phospho-D-glycerate + 2-Phosphoglycolate (R03140, EC 4.1.1.39). Catalysed by ribulose-bisphosphate carboxylase large chain: rbcL, 110668645; ribulose-bisphosphate carboxylase small chain: 110646335, 110657546, 110658255, 110658256, 110661450.
2. 2-Phosphoglycolate <=> Glycolate. 2-Phosphoglycolate + H2O <=> Glycolate + Orthophosphate (R01334, EC 3.1.3.18). Catalysed by phosphoglycolate phosphatase: 110632817, 110642698, 110656819.
3. Glycolate + Oxygen <=> Glyoxylate + Hydrogen peroxide (R00475, EC 1.1.3.15). Catalysed by (S)-2-hydroxy-acid oxidase: 110635601, 110646575, 110664770, 110664782.
4. Hydrogen peroxide => Oxygen. 2 Hydrogen peroxide <=> Oxygen + 2 H2O (R00009, EC 1.11.1.6). Catalysed by catalase: 110638723, 110654391, 110654392, 110660630, 110660979, 110660980.
5. From the product of step 3: Glyoxylate + L-Glutamate <=> 2-Oxoglutarate + Glycine. Glycine + 2-Oxoglutarate <=> Glyoxylate + L-Glutamate (R00372, EC 2.6.1.4, 2.6.1.44). Catalysed by alanine-glyoxylate transaminase / (R)-3-amino-2-methylpropionate-pyruvate transaminase: 110634155, 110640903, 110647166; alanine-glyoxylate transaminase / serine-glyoxylate transaminase / serine-pyruvate transaminase: 110634391, 110634392, 110638614; glutamate--glyoxylate aminotransferase: 110640694, 110645911.

Name of this pathway: Metabolic pathways - Hevea brasiliensis (rubber tree)
KEGG pathway hbr01100
